One subsystem of CH (cumbof/muODE), a genome-scale metabolic model of an organism or community that the file does not name: 41 reactions and 11 genes.

- 2-Phospho-D-glycerate ⇌ H2O + Phosphoenolpyruvate in the cytosol. 2-phospho-D-glycerate hydro-lyase (phosphoenolpyruvate-forming) (EC 4.2.1.11), no gene assigned.
- H+ + ADP + Phosphoenolpyruvate → Pyruvate + ATP in the cytosol. ATP:pyruvate 2-O-phosphotransferase (EC 2.7.1.40), encoded by CP036523_1_367.
- H+ + Phosphoenolpyruvate + GDP → Pyruvate + GTP in the cytosol. GTP:pyruvate 2-O-phosphotransferase (EC 2.7.1.40), encoded by CP036523_1_367.
- H+ + Phosphoenolpyruvate + CDP → Pyruvate + CTP in the cytosol. CTP:pyruvate 2-O-phosphotransferase (EC 2.7.1.40), encoded by CP036523_1_367.
- CTP + D-fructose-6-phosphate → H+ + CDP + D-fructose-1,6-bisphosphate in the cytosol. CTP:D-fructose-6-phosphate 1-phosphotransferase (EC 2.7.1.11), encoded by CP036523_1_366.
- H2O + D-fructose-1,6-bisphosphate → Phosphate + D-fructose-6-phosphate in the cytosol. D-Fructose-1,6-bisphosphate 1-phosphohydrolase (EC 3.1.3.11), encoded by CP036523_1_1354.
- ATP + D-fructose-6-phosphate → H+ + ADP + D-fructose-1,6-bisphosphate in the cytosol. ATP:D-fructose-6-phosphate 1-phosphotransferase (EC 2.7.1.11), encoded by CP036523_1_366.
- D-fructose-1,6-bisphosphate ⇌ Glycerone-phosphate + Glyceraldehyde3-phosphate in the cytosol. D-fructose-1,6-bisphosphate D-glyceraldehyde-3-phosphate-lyase (glycerone-phosphate-forming) (EC 4.1.2.13), encoded by CP036523_1_2068 or CP036523_1_375.
- Glyceraldehyde3-phosphate ⇌ Glycerone-phosphate in the cytosol. D-glyceraldehyde-3-phosphate aldose-ketose-isomerase (EC 5.3.1.1), encoded by CP036523_1_524.
- Sedoheptulose 1,7-bisphosphate ⇌ Glycerone-phosphate + D-Erythrose4-phosphate in the cytosol. Sedoheptulose 1,7-bisphosphate D-glyceraldehyde-3-phosphate-lyase (EC 4.1.2.13), encoded by CP036523_1_2068 or CP036523_1_375.
- D-fructose-1-phosphate ⇌ Glycerone-phosphate + D-Glyceraldehyde in the cytosol. D-Fructose 1-phosphate D-glyceraldehyde-3-phosphate-lyase (EC 4.1.2.13), encoded by CP036523_1_2068 or CP036523_1_375.
- 1,6-di-O-phosphonato-beta-D-fructofuranose ⇌ Glycerone-phosphate + Glyceraldehyde3-phosphate in the cytosol. beta-D-fructose-1,6-bisphosphate D-glyceraldehyde-3-phosphate-lyase (glycerone-phosphate-forming) (EC 4.1.2.13), encoded by CP036523_1_2068 or CP036523_1_375.
- Phosphate + NAD + Glyceraldehyde3-phosphate ⇌ H+ + NADH + 1,3-Bisphospho-D-glycerate in the cytosol. D-Glyceraldehyde-3-phosphate:NAD+ oxidoreductase(phosphorylating) (EC 1.2.1.12), encoded by CP036523_1_1593 or CP036523_1_522.
- ATP + 3-Phosphoglycerate ⇌ ADP + 1,3-Bisphospho-D-glycerate in the cytosol. ATP:3-phospho-D-glycerate 1-phosphotransferase (EC 2.7.2.3), encoded by CP036523_1_523.
- UTP + D-fructose-6-phosphate → H+ + UDP + D-fructose-1,6-bisphosphate in the cytosol. UTP:D-fructose-6-phosphate 1-phosphotransferase (EC 2.7.1.11), encoded by CP036523_1_366.
- ITP + D-fructose-6-phosphate → H+ + IDP + D-fructose-1,6-bisphosphate in the cytosol. ITP:D-fructose-6-phosphate 1-phosphotransferase (EC 2.7.1.11), encoded by CP036523_1_366.
- H+ + Phosphoenolpyruvate + IDP → Pyruvate + ITP in the cytosol. ITP:pyruvate 2-O-phosphotransferase (EC 2.7.1.40), encoded by CP036523_1_367.
- ITP + Sedoheptulose7-phosphate → H+ + IDP + Sedoheptulose 1,7-bisphosphate in the cytosol. ITP:Sedoheptulose 7-phosphate 1-phosphotransferase (EC 2.7.1.11), encoded by CP036523_1_366.
- ITP + D-Tagatose 6-phosphate → H+ + IDP + D-Tagatose 1,6-biphosphate in the cytosol. ITP:D-Tagatose 6-phosphate 1-phosphotransferase (EC 2.7.1.11), encoded by CP036523_1_366.
- ITP + 6-O-phosphonato-beta-D-fructofuranose → H+ + IDP + 1,6-di-O-phosphonato-beta-D-fructofuranose in the cytosol. ITP:D-fructose-6-phosphate 1-phosphotransferase (EC 2.7.1.11), encoded by CP036523_1_366.
- H2O + 1,6-di-O-phosphonato-beta-D-fructofuranose → Phosphate + 6-O-phosphonato-beta-D-fructofuranose in the cytosol. beta-D-Fructose 1,6-bisphosphate 1-phosphohydrolase (EC 3.1.3.11), encoded by CP036523_1_1354.
- CTP + 6-O-phosphonato-beta-D-fructofuranose → H+ + CDP + 1,6-di-O-phosphonato-beta-D-fructofuranose in the cytosol. CTP:D-fructose-6-phosphate 1-phosphotransferase (EC 2.7.1.11), encoded by CP036523_1_366.
- H2O + 1,6-di-O-phosphonato-beta-D-fructofuranose → Phosphate + D-fructose-6-phosphate in the cytosol. Fructose-bisphosphatase (EC 3.1.3.11), encoded by CP036523_1_1354.
- D-glucose-6-phosphate ⇌ D-fructose-6-phosphate in the cytosol. D-glucose-6-phosphate aldose-ketose-isomerase (EC 5.3.1.9), encoded by CP036523_1_1397.
- beta-D-Glucose 6-phosphate ⇌ D-fructose-6-phosphate in the cytosol. beta-D-Glucose 6-phosphate ketol-isomerase (EC 5.3.1.9), encoded by CP036523_1_1397.
- UTP + 6-O-phosphonato-beta-D-fructofuranose → H+ + UDP + 1,6-di-O-phosphonato-beta-D-fructofuranose in the cytosol. UTP:D-fructose-6-phosphate 1-phosphotransferase (EC 2.7.1.11), encoded by CP036523_1_366.
- 6-O-phosphonato-alpha-D-glucopyranose ⇌ 6-O-phosphonato-beta-D-fructofuranose in the cytosol. alpha-D-Glucose 6-phosphate ketol-isomerase (EC 5.3.1.9), encoded by CP036523_1_1397.
- ATP + 6-O-phosphonato-beta-D-fructofuranose → H+ + ADP + 1,6-di-O-phosphonato-beta-D-fructofuranose in the cytosol. ATP:D-fructose-6-phosphate 1-phosphotransferase (EC 2.7.1.11), encoded by CP036523_1_366.
- CTP + Sedoheptulose7-phosphate → H+ + CDP + Sedoheptulose 1,7-bisphosphate in the cytosol. CTP:Sedoheptulose 7-phosphate 1-phosphotransferase (EC 2.7.1.11), encoded by CP036523_1_366.
- CTP + D-Tagatose 6-phosphate → H+ + CDP + D-Tagatose 1,6-biphosphate in the cytosol. CTP:D-Tagatose 6-phosphate 1-phosphotransferase (EC 2.7.1.11), encoded by CP036523_1_366.
- H+ + UDP + Phosphoenolpyruvate → Pyruvate + UTP in the cytosol. UTP:pyruvate 2-O-phosphotransferase (EC 2.7.1.40), encoded by CP036523_1_367.
- UTP + Sedoheptulose7-phosphate → H+ + UDP + Sedoheptulose 1,7-bisphosphate in the cytosol. UTP:Sedoheptulose 7-phosphate 1-phosphotransferase (EC 2.7.1.11), encoded by CP036523_1_366.
- UTP + D-Tagatose 6-phosphate → H+ + UDP + D-Tagatose 1,6-biphosphate in the cytosol. UTP:D-Tagatose 6-phosphate 1-phosphotransferase (EC 2.7.1.11), encoded by CP036523_1_366.
- H+ + Phosphoenolpyruvate + dADP → Pyruvate + dATP in the cytosol. dATP:pyruvate 2-O-phosphotransferase (EC 2.7.1.40), encoded by CP036523_1_367.
- H+ + Phosphoenolpyruvate + dGDP → Pyruvate + dGTP in the cytosol. dGTP:pyruvate 2-O-phosphotransferase (EC 2.7.1.40), encoded by CP036523_1_367.
- H+ + Phosphoenolpyruvate + NDP → Pyruvate + NTP in the cytosol. NTP:pyruvate O2-phosphotransferase (EC 2.7.1.40), encoded by CP036523_1_367.
- 2-Phospho-D-glycerate ⇌ 3-Phosphoglycerate in the cytosol. 2-Phospho-D-glycerate 2,3-phosphomutase (EC 5.4.2.12), encoded by CP036523_1_525.
- ATP + Sedoheptulose7-phosphate → H+ + ADP + Sedoheptulose 1,7-bisphosphate in the cytosol. ATP:Sedoheptulose 7-phosphate 1-phosphotransferase (EC 2.7.1.11), encoded by CP036523_1_366.
- D-glucose-6-phosphate ⇌ beta-D-Glucose 6-phosphate in the cytosol. alpha-D-Glucose 6-phosphate ketol-isomerase (EC 5.3.1.9), encoded by CP036523_1_1397.
- ATP + D-Tagatose 6-phosphate → H+ + ADP + D-Tagatose 1,6-biphosphate in the cytosol. ATP:D-tagatose-6-phosphate 1-phosphotransferase (EC 2.7.1.11), encoded by CP036523_1_366.
- 3-Phospho-D-erythronate ⇌ H2O + Phosphoenol-4-deoxy-3-tetrulosonate in the cytosol. 3-Phospho-D-erythronate hydro-lyase (EC 4.2.1.11), no gene assigned.

Subsystem: glycolysis I (from glucose 6-phosphate)